# Cardiolipin Biosynthesis CL(20:3(11Z,14Z,17Z)/20:5(5Z,8Z,11Z,14Z,17Z)/14:0/18:4(6Z,9Z,12Z,15Z)) (SMP0251701)

Organism: Homo sapiens
Category: Metabolite Pathway / Metabolic

## Description
Cardiolipin (CL) is an important component of the inner mitochondrial membrane where it constitutes about 20% of the total lipid composition. It is essential for the optimal function of numerous enzymes that are involved in mitochondrial energy metabolism (Wikipedia). Cardiolipin biosynthesis occurs mainly in the mitochondria, but there also exists an alternative synthesis route for CDP-diacylglycerol that takes place in the endoplasmic reticulum. This second route may supplement this pathway. All membrane-localized enzymes are coloured dark green in the image. First, dihydroxyacetone phosphate (or glycerone phosphate) from glycolysis is used by the cytosolic enzyme glycerol-3-phosphate dehydrogenase [NAD(+)] to synthesize sn-glycerol 3-phosphate. Second, the mitochondrial outer membrane enzyme glycerol-3-phosphate acyltransferase esterifies an acyl-group to the sn-1 position of sn-glycerol 3-phosphate to form 1-acyl-sn-glycerol 3-phosphate (lysophosphatidic acid or LPA). Third, the enzyme 1-acyl-sn-glycerol-3-phosphate acyltransferase converts LPA into phosphatidic acid (PA or 1,2-diacyl-sn-glycerol 3-phosphate) by esterifying an acyl-group to the sn-2 position of the glycerol backbone. PA is then transferred to the inner mitochondrial membrane to continue cardiolipin synthesis. Fourth, magnesium-dependent phosphatidate cytidylyltransferase catalyzes the conversion of PA into CDP-diacylglycerol. Fifth, CDP-diacylglycerol--glycerol-3-phosphate 3-phosphatidyltransferase synthesizes phosphatidylglycerophosphate (PGP). Sixth, phosphatidylglycerophosphatase and protein-tyrosine phosphatase dephosphorylates PGP to form phosphatidylglycerol (PG). Last, cardiolipin synthase catalyzes the synthesis of cardiolipin by transferring a phosphatidyl group from a second CDP-diacylglycerol to PG. It requires a divalent metal cation cofactor.

## Proteins
Glycerol-3-phosphate dehydrogenase [NAD(+)], cytoplasmic (GPD1, P21695); 1-Acyl-sn-glycerol-3-phosphate acyltransferase epsilon (AGPAT5, Q9NUQ2); Phosphatidate cytidylyltransferase 2 (CDS2, O95674); CDP-diacylglycerol--glycerol-3-phosphate 3-phosphatidyltransferase, mitochondrial (PGS1, Q32NB8); Phosphatidylglycerophosphatase and protein-tyrosine phosphatase 1 (PTPMT1, Q8WUK0); Cardiolipin synthase (CRLS1, Q9UJA2); Glycerol-3-phosphate acyltransferase

## Genes in the diagram
GPAM

## Metabolites
Coenzyme A; Cytidine monophosphate; Cytidine triphosphate; Dihydroxyacetone phosphate; Eicosapentaenoyl-CoA; Eicosatrienoyl-CoA; Glycerol 3-phosphate; Hydrogen Ion; NAD; NADH; PG(16:0/16:0); Phosphate; Pyrophosphate; Water

## Reactions among these elements
1. Dihydroxyacetone phosphate + NADH => Glycerol 3-phosphate + NAD; catalyst: Glycerol-3-phosphate dehydrogenase [NAD(+)], cytoplasmic (GPD1)

## References
PMID 16678169, PMID 21173190, PMID 22409430, PMID 18238778, PMID 16460752, PMID 24549054, PMID 7772607, PMID 14702039, PMID 17974005